Cardiolipin Biosynthesis CL(i-16:0/a-17:0/18:2(9Z,11Z)/19:0) (PW436008)

Organism: Mus musculus
Category: Metabolic
Propagated by homology from PW374982

Summary:
Cardiolipin (CL) is an important component of the inner mitochondrial membrane where it constitutes about 20% of the total lipid composition. It is essential for the optimal function of numerous enzymes that are involved in mitochondrial energy metabolism (Wikipedia). Cardiolipin biosynthesis occurs mainly in the mitochondria, but there also exists an alternative synthesis route for CDP-diacylglycerol that takes place in the endoplasmic reticulum. This second route may supplement this pathway. All membrane-localized enzymes are coloured dark green in the image. First, dihydroxyacetone phosphate (or glycerone phosphate) from glycolysis is used by the cytosolic enzyme glycerol-3-phosphate dehydrogenase [NAD(+)] to synthesize sn-glycerol 3-phosphate. Second, the mitochondrial outer membrane enzyme glycerol-3-phosphate acyltransferase esterifies an acyl-group to the sn-1 position of sn-glycerol 3-phosphate to form 1-acyl-sn-glycerol 3-phosphate (lysophosphatidic acid or LPA). Third, the enzyme 1-acyl-sn-glycerol-3-phosphate acyltransferase converts LPA into phosphatidic acid (PA or 1,2-diacyl-sn-glycerol 3-phosphate) by esterifying an acyl-group to the sn-2 position of the glycerol backbone. PA is then transferred to the inner mitochondrial membrane to continue cardiolipin synthesis. Fourth, magnesium-dependent phosphatidate cytidylyltransferase catalyzes the conversion of PA into CDP-diacylglycerol. Fifth, CDP-diacylglycerol--glycerol-3-phosphate 3-phosphatidyltransferase synthesizes phosphatidylglycerophosphate (PGP). Sixth, phosphatidylglycerophosphatase and protein-tyrosine phosphatase dephosphorylates PGP to form phosphatidylglycerol (PG). Last, cardiolipin synthase catalyzes the synthesis of cardiolipin by transferring a phosphatidyl group from a second CDP-diacylglycerol to PG. It requires a divalent metal cation cofactor.

Reactions among these elements:
1. Dihydroxyacetone phosphate + NADH => Glycerol 3-phosphate + NAD; enzyme: Glycerol-3-phosphate dehydrogenase [NAD(+)], cytoplasmic (Gpd1)

Proteins:
Glycerol-3-phosphate dehydrogenase [NAD(+)], cytoplasmic (Gpd1, P13707); Glycerol-3-phosphate dehydrogenase [NAD(+)], cytoplasmic (Gpd1, Q5DTS5); 1-Acyl-sn-glycerol-3-phosphate acyltransferase epsilon (Agpat5, Q9D1E8); 1-acyl-sn-glycerol-3-phosphate acyltransferase epsilon (Agpat5, Q8CGN6); Phosphatidate cytidylyltransferase 2 (Cds2, Q99L43); Phosphatidate cytidylyltransferase 2 (Cds2, Q6NSU1); CDP-diacylglycerol--glycerol-3-phosphate 3-phosphatidyltransferase, mitochondrial (Pgs1, Q8BHF7); CDP-diacylglycerol--glycerol-3-phosphate 3-phosphatidyltransferase, mitochondrial (Pgs1, Q8R4R7); Phosphatidylglycerophosphatase and protein-tyrosine phosphatase 1 (Ptpmt1, Q66GT5); Phosphatidylglycerophosphatase and protein-tyrosine phosphatase 1 (Ptpmt1, Q9D622); Glycerol-3-phosphate acyltransferase; Cardiolipin synthase

Genes in the diagram:
Gpam, Crls1

Metabolites:
Anteisoheptadecanoyl-CoA; CDP-DG(i-16:0/a-17:0); Coenzyme A; Cytidine monophosphate; Cytidine triphosphate; Dihydroxyacetone phosphate; Glycerol 3-phosphate; Hydrogen Ion; Isohexadecanoyl-CoA; NAD; NADH; PG(16:0/16:0); Phosphate; Pyrophosphate; Water